Propanoate metabolism in Lachnoanaerobaculum saburreum 2 (metagenomic species pangenome msp_1788)
Subsystem of Gut microbiome atlas model msp_1788, a genome-scale metabolic model of Lachnoanaerobaculum saburreum 2 (metagenomic species pangenome msp_1788). It holds 8 reactions.
The model file names no subsystems; reactions are grouped by the subsystem or pathway that their identifiers have in BiGG, VMH, KEGG or MetaCyc, so a group may be only a fragment of its pathway.

- Pyruvate + Malonyl-CoA <=> Acetyl-CoA + Oxaloacetate in the cytosol. Malonyl-CoA:pyruvate carboxyltransferase (EC 2.1.3.1), no gene assigned.
- Acetate + Acetoacetyl-CoA <=> Acetyl-CoA + Acetoacetate in the cytosol. Acetoacetyl-CoA:acetate CoA-transferase (EC 2.8.3.8), no gene assigned.
- NADH + H+ + 2-Oxobutyrate => NAD + 2-Hydroxybutyrate in the cytosol. 2-Hydroxybutyrate:NAD+ oxidoreductase (EC 1.1.1.27), no gene assigned.
- Glycerone-phosphate => Phosphate + H+ + 2-Oxopropanal in the cytosol. Glycerone-phosphate phospho-lyase (EC 4.2.3.3), no gene assigned.
- NADH + H+ + L-Lactaldehyde => NAD + 1,2-Propanediol in the cytosol. Propane-1,2-diol:NAD+ oxidoreductase (EC 1.1.1.77), no gene assigned.
- CoA + 2-Oxobutyrate => Formate + Propionyl-CoA in the cytosol. Acetyl-CoA:formate C-acetyltransferase (EC 2.3.1.54), no gene assigned.
- Phosphate + H+ + Propionyl-CoA <=> CoA + Propionyl phosphate in the cytosol. acetyl-CoA:phosphate acetyltransferase (EC 2.3.1.8), no gene assigned.
- ADP + Propionyl phosphate => ATP + H+ + Propionate in the cytosol. ATP:acetate phosphotransferase (EC 2.7.2.1, 2.7.2.15), no gene assigned.